One subsystem of Lactobacillus plantarum strain DSM 2601 (Tjmoutinho/Lactobacillus), a genome-scale metabolic model of Lactiplantibacillus plantarum: 16 reactions and 21 genes.
The model file names no subsystems; reactions are grouped by the subsystem or pathway that their identifiers have in BiGG, VMH, KEGG or MetaCyc, so a group may be only a fragment of its pathway.

reaction | equation | compartment | EC | gene rule | PMID
beta-D-Glucose:NAD+ 1-oxoreductase | NAD + beta-D-Glucose <=> NADH + H+ + Gluconolactone | cytosol | 1.1.1.118, 1.1.1.47 | 1590_._345_._peg_._1945 or 1590_._345_._peg_._1945 | -
beta-D-Glucose:NADP+ 1-oxoreductase | NADP + beta-D-Glucose <=> NADPH + H+ + Gluconolactone | cytosol | 1.1.1.119, 1.1.1.47 | 1590_._345_._peg_._1945 or 1590_._345_._peg_._1945 | -
ATP:D-ribose 5-phosphotransferase | ATP + D-Ribose <=> ADP + H+ + ribose-5-phosphate | cytosol | 2.7.1.15 | 1590_._345_._peg_._1080 or 1590_._345_._peg_._2898 | -
ATP:D-ribose-5-phosphate diphosphotransferase | ATP + ribose-5-phosphate <=> AMP + H+ + PRPP | cytosol | 2.7.6.1 | 1590_._345_._peg_._3081 or 1590_._345_._peg_._787 | -
Sedoheptulose-7-phosphate:D-glyceraldehyde-3-phosphate glycolaldehyde transferase | Glyceraldehyde3-phosphate + Sedoheptulose7-phosphate <=> ribose-5-phosphate + D-Xylulose5-phosphate | cytosol | 2.2.1.1 | 1590_._345_._peg_._1800 or 1590_._345_._peg_._2173 or 1590_._345_._peg_._842 | -
D-Ribose 1,5-phosphomutase | Ribose 1-phosphate <=> ribose-5-phosphate | cytosol | 5.4.2.2, 5.4.2.7 | 1590_._345_._peg_._2950 or 1590_._345_._peg_._2977 | -
D-Ribulose-5-phosphate 3-epimerase | D-Ribulose5-phosphate <=> D-Xylulose5-phosphate | cytosol | 5.1.3.1 | 1590_._345_._peg_._157 | -
D-Xylulose 5-phosphate D-glyceraldehyde-3-phosphate-lyase (adding phosphate; acetyl-phosphate-forming) | Phosphate + D-Xylulose5-phosphate => H2O + Glyceraldehyde3-phosphate + Acetylphosphate | cytosol | 4.1.2.22, 4.1.2.9 | 1590_._345_._peg_._1365 or 1590_._345_._peg_._854 | -
2-dehydro-3-deoxy-D-gluconate-6-phosphate D-glyceraldehyde-3-phosphate-lyase | 2-Keto-3-deoxy-6-phosphogluconate <=> Pyruvate + Glyceraldehyde3-phosphate | cytosol | 4.1.2.-, 4.1.2.14 | 1590_._345_._peg_._2838 and 1590_._345_._peg_._2838 | -
sedoheptulose-7-phosphate:D-glyceraldehyde-3-phosphate glyceronetransferase | Glyceraldehyde3-phosphate + Sedoheptulose7-phosphate <=> D-fructose-6-phosphate + D-Erythrose4-phosphate | cytosol | 2.2.1.2 | 1590_._345_._peg_._843 | -
ATP:2-dehydro-3-deoxy-D-gluconate 6-phosphotransferase | ATP + 2-keto-3-deoxygluconate <=> ADP + H+ + 2-Keto-3-deoxy-6-phosphogluconate | cytosol | 2.7.1.178, 2.7.1.45 | 1590_._345_._peg_._3018 | -
Deoxyribokinase | ADP + H+ + deoxyribose-5-phosphate <=> ATP + Thyminose | cytosol | 2.7.1.15 | 1590_._345_._peg_._1080 or 1590_._345_._peg_._2898 | -
ATP:D-Gluconate 6-phosphotransferase | ATP + GLCN <=> ADP + H+ + 6-Phospho-D-gluconate | cytosol | 2.7.1.12 | 1590_._345_._peg_._757 or 1590_._345_._peg_._757 | -
6-Phospho-D-gluconate:NADP+ 2-oxidoreductase (decarboxylating) | NADP + 6-Phospho-D-gluconate => NADPH + CO2 + D-Ribulose5-phosphate | cytosol | 1.1.1.351, 1.1.1.44 | 1590_._345_._peg_._758 or 1590_._345_._peg_._83 | -
beta-D-Glucose-6-phosphate:NADP+ 1-oxoreductase | NADP + beta-D-Glucose 6-phosphate <=> NADPH + H+ + 6-phospho-D-glucono-1-5-lactone | cytosol | 1.1.1.49 | 1590_._345_._peg_._1384 | -
6-Phospho-D-glucono-1,5-lactone lactonohydrolase | H2O + 6-phospho-D-glucono-1-5-lactone => H+ + 6-Phospho-D-gluconate | cytosol | 3.1.1.31 | 1590_._345_._peg_._829 | -

Subsystem: Pentose phosphate pathway